Transport, Inner Membrane in Granulicella mallensis MP5ACTX8
Subsystem of KBase model GCF_000178955.2, a genome-scale metabolic model of Granulicella mallensis MP5ACTX8. It holds 13 reactions and 14 genes.
The model file names no subsystems; reactions are grouped by the subsystem or pathway that their identifiers have in BiGG, VMH, KEGG or MetaCyc, so a group may be only a fragment of its pathway.

- L-Glutamate [extracellular space] + Na+ [extracellular space] <-> L-Glutamate [cytosol] + Na+ [cytosol]. Na+/glutamate symport, encoded by ACIX8_RS06205.
- H+ [extracellular space] + L-Arabinose [extracellular space] <-> H+ [cytosol] + L-Arabinose [cytosol]. L-arabinose transport via proton symport, encoded by ACIX8_RS13440 and ACIX8_RS11205.
- L-Arginine [extracellular space] + Ornithine [cytosol] <-> L-Arginine [cytosol] + Ornithine [extracellular space]. arginine/ornithine antiporter, encoded by ACIX8_RS07665.
- PAN [extracellular space] + Na+ [extracellular space] <-> PAN [cytosol] + Na+ [cytosol]. Pantothenate sodium symporter, encoded by ACIX8_RS23775.
- H+ [extracellular space] + Xylose [extracellular space] <-> H+ [cytosol] + Xylose [cytosol]. D-xylose transport in via proton symport, encoded by ACIX8_RS13440 and ACIX8_RS11205.
- H+ [extracellular space] + Glucuronate [extracellular space] <-> H+ [cytosol] + Glucuronate [cytosol]. D-glucuronate transport via proton symport, reversible (EC 2.A.1.14.-), encoded by ACIX8_RS16740 and ACIX8_RS04750.
- H+ [extracellular space] + D-Galacturonate [extracellular space] <-> H+ [cytosol] + D-Galacturonate [cytosol]. D-galacturonate transport via proton symport, reversible (EC 2.A.1.14.-), encoded by ACIX8_RS16740 and ACIX8_RS04750.
- H+ [extracellular space] + Galactose [extracellular space] <-> H+ [cytosol] + Galactose [cytosol]. D-galactose transport in via proton symport, encoded by ACIX8_RS13440 and ACIX8_RS11205.
- H2O [cytosol] + ATP [cytosol] + BET [extracellular space] -> ADP [cytosol] + Phosphate [cytosol] + H+ [cytosol] + BET [cytosol]. Glycine betaine transport via ABC system (EC 3.A.1.12.-), encoded by ACIX8_RS07685 or ACIX8_RS07680 or ACIX8_RS07695.
- H2O [cytosol] + ATP [cytosol] + L-Proline [extracellular space] -> ADP [cytosol] + Phosphate [cytosol] + H+ [cytosol] + L-Proline [cytosol]. nonpolar-amino-acid-transporting ATPase (EC 3.6.3.22), encoded by ACIX8_RS07680 or ACIX8_RS07695.
- Mn2+ [extracellular space] + H+ [extracellular space] -> Mn2+ [cytosol] + H+ [cytosol]. manganese transport in via proton symport (EC 2.A.55.-.-), encoded by ACIX8_RS08200 and ACIX8_RS22070.
- H2O [cytosol] + ATP [cytosol] + crotonobetaine [extracellular space] -> ADP [cytosol] + Phosphate [cytosol] + H+ [cytosol] + crotonobetaine [cytosol]. Crotono-betaine ABC transport, encoded by ACIX8_RS07685.
- H+ [extracellular space] + L-Rhamnose [extracellular space] <-> H+ [cytosol] + L-Rhamnose [cytosol]. L-rhamnose transport via proton symport, encoded by ACIX8_RS15440 and ACIX8_RS05515.